Pathway: Metabolic pathways - Ostreococcus lucimarinus (part 2 of 8)
KEGG pathway olu01100
Organism: Ostreococcus lucimarinus (Eukaryotes > Plants > Green algae > Mamiellophyceae)
Genes are placed on KEGG's reference pathway by orthology. The organism may not use every step.

[Valine/isoleucine biosynthesis, pyruvate => valine / 2-oxobutanoate => isoleucine (module M00019, complete in this genome)]
1) Pyruvate <=> (S)-2-Acetolactate. (S)-2-Acetolactate + CO2 <=> 2 Pyruvate (R00226, EC 2.2.1.6). Catalysed by acetolactate synthase I/II/III large subunit: OSTLU_51596, OSTLU_89681; acetolactate synthase I/III small subunit: OSTLU_44053.
2) (S)-2-Acetolactate <=> 3-Hydroxy-3-methyl-2-oxobutanoic acid (R05071, EC 1.1.1.86). Catalysed by ketol-acid reductoisomerase: OSTLU_30575.
3) 3-Hydroxy-3-methyl-2-oxobutanoic acid => (R)-2,3-Dihydroxy-3-methylbutanoate. (R)-2,3-Dihydroxy-3-methylbutanoate + NADP+ <=> 3-Hydroxy-3-methyl-2-oxobutanoic acid + NADPH + H+ (R04440, EC 1.1.1.86). Catalysed by ketol-acid reductoisomerase: OSTLU_30575.
* Alternative to steps 2-3: (S)-2-Acetolactate => (R)-2,3-Dihydroxy-3-methylbutanoate. (R)-2,3-Dihydroxy-3-methylbutanoate + NADP+ <=> (S)-2-Acetolactate + NADPH + H+ (R04439, EC 1.1.1.86). Catalysed by ketol-acid reductoisomerase: OSTLU_30575.
4) (R)-2,3-Dihydroxy-3-methylbutanoate <=> 3-Methyl-2-oxobutanoic acid. (R)-2,3-Dihydroxy-3-methylbutanoate <=> 3-Methyl-2-oxobutanoic acid + H2O (R04441, EC 4.2.1.9). Catalysed by dihydroxy-acid dehydratase: OSTLU_34354.
5) 3-Methyl-2-oxobutanoic acid <=> L-Valine. L-Valine + 2-Oxoglutarate <=> 3-Methyl-2-oxobutanoic acid + L-Glutamate (R01214, EC 2.6.1.42). Catalysed by branched-chain amino acid aminotransferase: OSTLU_31397, OSTLU_33086.
6) New starting compound: 2-Oxobutanoate <=> (S)-2-Aceto-2-hydroxybutanoate. Pyruvate + 2-Oxobutanoate <=> (S)-2-Aceto-2-hydroxybutanoate + CO2 (R08648, EC 2.2.1.6). Catalysed by acetolactate synthase I/II/III large subunit: OSTLU_51596, OSTLU_89681; acetolactate synthase I/III small subunit: OSTLU_44053.
7) (S)-2-Aceto-2-hydroxybutanoate <=> (R)-3-Hydroxy-3-methyl-2-oxopentanoate (R05069, EC 1.1.1.86). Catalysed by ketol-acid reductoisomerase: OSTLU_30575.
8) (R)-3-Hydroxy-3-methyl-2-oxopentanoate => (R)-2,3-Dihydroxy-3-methylpentanoate. (R)-2,3-Dihydroxy-3-methylpentanoate + NADP+ <=> (R)-3-Hydroxy-3-methyl-2-oxopentanoate + NADPH + H+ (R05068, EC 1.1.1.86). Catalysed by ketol-acid reductoisomerase: OSTLU_30575.
9) (R)-2,3-Dihydroxy-3-methylpentanoate <=> (S)-3-Methyl-2-oxopentanoic acid. (R)-2,3-Dihydroxy-3-methylpentanoate <=> (S)-3-Methyl-2-oxopentanoic acid + H2O (R05070, EC 4.2.1.9). Catalysed by dihydroxy-acid dehydratase: OSTLU_34354.
10) (S)-3-Methyl-2-oxopentanoic acid <=> L-Isoleucine. L-Isoleucine + 2-Oxoglutarate <=> (S)-3-Methyl-2-oxopentanoic acid + L-Glutamate (R02199, EC 2.6.1.42). Catalysed by branched-chain amino acid aminotransferase: OSTLU_31397, OSTLU_33086.

[Histidine biosynthesis, PRPP => histidine (module M00026, complete in this genome)]
1) 5-Phospho-alpha-D-ribose 1-diphosphate <=> 1-(5-Phospho-D-ribosyl)-ATP. 1-(5-Phospho-D-ribosyl)-ATP + Diphosphate <=> ATP + 5-Phospho-alpha-D-ribose 1-diphosphate (R01071, EC 2.4.2.17). Catalysed by ATP phosphoribosyltransferase: OSTLU_28808.
2) 1-(5-Phospho-D-ribosyl)-ATP <=> Phosphoribosyl-AMP. 1-(5-Phospho-D-ribosyl)-ATP + H2O <=> Phosphoribosyl-AMP + Diphosphate (R04035, EC 3.6.1.31). Catalysed by phosphoribosyl-AMP cyclohydrolase / phosphoribosyl-ATP pyrophosphohydrolase: OSTLU_31034.
3) Phosphoribosyl-AMP <=> 5-(5-Phospho-D-ribosylaminoformimino)-1-(5-phosphoribosyl)-imidazole-4-carboxamide. Phosphoribosyl-AMP + H2O <=> 5-(5-Phospho-D-ribosylaminoformimino)-1-(5-phosphoribosyl)-imidazole-4-carboxamide (R04037, EC 3.5.4.19). Catalysed by phosphoribosyl-AMP cyclohydrolase / phosphoribosyl-ATP pyrophosphohydrolase: OSTLU_31034.
4) 5-(5-Phospho-D-ribosylaminoformimino)-1-(5-phosphoribosyl)-imidazole-4-carboxamide <=> N-(5'-Phospho-D-1'-ribulosylformimino)-5-amino-1-(5''-phospho-D-ribosyl)-4-imidazolecarboxamide (R04640, EC 5.3.1.16). Catalysed by phosphoribosylformimino-5-aminoimidazole carboxamide ribotide isomerase: OSTLU_35464.
5) N-(5'-Phospho-D-1'-ribulosylformimino)-5-amino-1-(5''-phospho-D-ribosyl)-4-imidazolecarboxamide <=> D-erythro-1-(Imidazol-4-yl)glycerol 3-phosphate. N-(5'-Phospho-D-1'-ribulosylformimino)-5-amino-1-(5''-phospho-D-ribosyl)-4-imidazolecarboxamide + L-Glutamine <=> D-erythro-1-(Imidazol-4-yl)glycerol 3-phosphate + 1-(5'-Phosphoribosyl)-5-amino-4-imidazolecarboxamide + L-Glutamate (R04558, EC 4.3.2.10). Catalysed by imidazole glycerol-phosphate synthase: OSTLU_26336.
6) D-erythro-1-(Imidazol-4-yl)glycerol 3-phosphate <=> 3-(Imidazol-4-yl)-2-oxopropyl phosphate. D-erythro-1-(Imidazol-4-yl)glycerol 3-phosphate <=> 3-(Imidazol-4-yl)-2-oxopropyl phosphate + H2O (R03457, EC 4.2.1.19). Catalysed by imidazoleglycerol-phosphate dehydratase: OSTLU_38080.
7) 3-(Imidazol-4-yl)-2-oxopropyl phosphate <=> L-Histidinol phosphate. L-Histidinol phosphate + 2-Oxoglutarate <=> 3-(Imidazol-4-yl)-2-oxopropyl phosphate + L-Glutamate (R03243, EC 2.6.1.9). Catalysed by histidinol-phosphate aminotransferase: his8 (OSTLU_119523).
8) L-Histidinol phosphate <=> L-Histidinol. L-Histidinol phosphate + H2O <=> L-Histidinol + Orthophosphate (R03013, EC 3.1.3.15). Catalysed by inositol-phosphate phosphatase / L-galactose 1-phosphate phosphatase / histidinol-phosphatase: OSTLU_31726.
9) L-Histidinol <=> L-Histidinal. L-Histidinol + NAD+ <=> L-Histidinal + NADH + H+ (R03012, EC 1.1.1.23). Catalysed by histidinol dehydrogenase: OSTLU_13980.
10) L-Histidinal <=> L-Histidine. L-Histidinal + H2O + NAD+ <=> L-Histidine + NADH + H+ (R01163, EC 1.1.1.23). Catalysed by histidinol dehydrogenase: OSTLU_13980.

[Heme biosynthesis, plants and bacteria, glutamate => heme (module M00121, complete in this genome)]
1) L-Glutamate <=> L-Glutamyl-tRNA(Glu). tRNA(Glu) + L-Glutamate + ATP <=> L-Glutamyl-tRNA(Glu) + Diphosphate + AMP (R05578, EC 6.1.1.17). Catalysed by glutamyl-tRNA synthetase: OSTLU_39738, OSTLU_49888.
2) L-Glutamyl-tRNA(Glu) <=> (S)-4-Amino-5-oxopentanoate. L-Glutamyl-tRNA(Glu) + NADPH + H+ <=> (S)-4-Amino-5-oxopentanoate + tRNA(Glu) + NADP+ (R04109, EC 1.2.1.70). Catalysed by glutamyl-tRNA reductase: OSTLU_26395.
3) (S)-4-Amino-5-oxopentanoate <=> 5-Aminolevulinate. 5-Aminolevulinate <=> (S)-4-Amino-5-oxopentanoate (R02272, EC 5.4.3.8). Catalysed by glutamate-1-semialdehyde 2,1-aminomutase: OSTLU_28523.
4) 5-Aminolevulinate <=> Porphobilinogen. 2 5-Aminolevulinate <=> Porphobilinogen + 2 H2O (R00036, EC 4.2.1.24). Catalysed by porphobilinogen synthase: OSTLU_28845.
5) Porphobilinogen <=> Hydroxymethylbilane. 4 Porphobilinogen + H2O <=> Hydroxymethylbilane + 4 Ammonia (R00084, EC 2.5.1.61). Catalysed by hydroxymethylbilane synthase: OSTLU_31592.
6) Hydroxymethylbilane <=> Uroporphyrinogen III. Hydroxymethylbilane <=> Uroporphyrinogen III + H2O (R03165, EC 4.2.1.75). Catalysed by uroporphyrinogen-III synthase: OSTLU_5668.
7) Uroporphyrinogen III <=> Coproporphyrinogen III. Uroporphyrinogen III <=> Coproporphyrinogen III + 4 CO2 (R03197, EC 4.1.1.37). Catalysed by uroporphyrinogen decarboxylase: OSTLU_17656, OSTLU_18446, OSTLU_31578.
8) Coproporphyrinogen III <=> Protoporphyrinogen IX. Coproporphyrinogen III + Oxygen <=> Protoporphyrinogen IX + 2 CO2 + 2 H2O (R03220, EC 1.3.3.3). Catalysed by coproporphyrinogen III oxidase: OSTLU_30642, OSTLU_4238.
9) Protoporphyrinogen IX <=> Protoporphyrin. Protoporphyrinogen IX + 3 Oxygen <=> Protoporphyrin + 3 Hydrogen peroxide (R03222, EC 1.3.3.4). Catalysed by protoporphyrinogen/coproporphyrinogen III oxidase: OSTLU_32279.
10) Protoporphyrin <=> Heme. Protoporphyrin + Fe2+ <=> Heme + 2 H+ (R00310, EC 4.98.1.1). Catalysed by protoporphyrin/coproporphyrin ferrochelatase: OSTLU_2831.

[Methionine biosynthesis, aspartate => homoserine => methionine (module M00017, complete in this genome)]
1) L-Aspartate <=> 4-Phospho-L-aspartate. ATP + L-Aspartate <=> ADP + 4-Phospho-L-aspartate (R00480, EC 2.7.2.4). Catalysed by aspartate kinase: OSTLU_44504; bifunctional aspartokinase / homoserine dehydrogenase 1: OSTLU_16870.
2) 4-Phospho-L-aspartate <=> L-Aspartate 4-semialdehyde. L-Aspartate 4-semialdehyde + Orthophosphate + NADP+ <=> 4-Phospho-L-aspartate + NADPH + H+ (R02291, EC 1.2.1.11). Catalysed by aspartate-semialdehyde dehydrogenase: OSTLU_28856.
3) L-Aspartate 4-semialdehyde <=> L-Homoserine. L-Homoserine + NAD+ <=> L-Aspartate 4-semialdehyde + NADH + H+ (R01773, EC 1.1.1.3). Catalysed by homoserine dehydrogenase: OSTLU_15610; bifunctional aspartokinase / homoserine dehydrogenase 1: OSTLU_16870. Alternatively: L-Homoserine + NADP+ <=> L-Aspartate 4-semialdehyde + NADPH + H+ (R01775, EC 1.1.1.3). Catalysed by homoserine dehydrogenase: OSTLU_15610; bifunctional aspartokinase / homoserine dehydrogenase 1: OSTLU_16870.
4) L-Homoserine <=> O-Succinyl-L-homoserine. Reaction R01777. No gene is listed for this step.
5) O-Succinyl-L-homoserine <=> L-Cystathionine. O-Succinyl-L-homoserine + L-Cysteine <=> L-Cystathionine + Succinate (R03260, EC 2.5.1.48). Catalysed by cystathionine gamma-synthase: CGS2 (OSTLU_17120), CGS1 (OSTLU_33390).
6) From the product of step 3: L-Homoserine <=> O-Phospho-L-homoserine. ATP + L-Homoserine <=> ADP + O-Phospho-L-homoserine (R01771, EC 2.7.1.39). Catalysed by homoserine kinase: OSTLU_10263.
7) O-Phospho-L-homoserine <=> L-Cystathionine. O-Phospho-L-homoserine + L-Cysteine <=> L-Cystathionine + Orthophosphate (R13363, EC 2.5.1.160). Catalysed by plant cystathionine gamma-synthase: CGS1.
8) L-Cystathionine <=> L-Homocysteine. L-Cystathionine + H2O <=> L-Homocysteine + Ammonia + Pyruvate (R01286, EC 4.4.1.13). Catalysed by cysteine-S-conjugate beta-lyase: CBL1 (OSTLU_88245).
9) L-Homocysteine <=> L-Methionine. 5-Methyltetrahydrofolate + L-Homocysteine <=> Tetrahydrofolate + L-Methionine (R00946, EC 2.1.1.13). Catalysed by 5-methyltetrahydrofolate--homocysteine methyltransferase: metH (OSTLU_45056).

[C5 isoprenoid biosynthesis, non-mevalonate pathway (module M00096, complete in this genome)]
1) D-Glyceraldehyde 3-phosphate + Pyruvate <=> 1-Deoxy-D-xylulose 5-phosphate. Pyruvate + D-Glyceraldehyde 3-phosphate <=> 1-Deoxy-D-xylulose 5-phosphate + CO2 (R05636, EC 2.2.1.7). Catalysed by 1-deoxy-D-xylulose-5-phosphate synthase: DXS (OSTLU_48774).
2) 1-Deoxy-D-xylulose 5-phosphate <=> 2-C-Methyl-D-erythritol 4-phosphate. 2-C-Methyl-D-erythritol 4-phosphate + NADP+ <=> 1-Deoxy-D-xylulose 5-phosphate + NADPH + H+ (R05688, EC 1.1.1.267). Catalysed by 1-deoxy-D-xylulose-5-phosphate reductoisomerase: DXR (OSTLU_31255).
3) 2-C-Methyl-D-erythritol 4-phosphate <=> 4-(Cytidine 5'-diphospho)-2-C-methyl-D-erythritol. 2-C-Methyl-D-erythritol 4-phosphate + CTP <=> 4-(Cytidine 5'-diphospho)-2-C-methyl-D-erythritol + Diphosphate (R05633, EC 2.7.7.60). Catalysed by 2-C-methyl-D-erythritol 4-phosphate cytidylyltransferase: CMS (OSTLU_24843).
4) 4-(Cytidine 5'-diphospho)-2-C-methyl-D-erythritol <=> 2-Phospho-4-(cytidine 5'-diphospho)-2-C-methyl-D-erythritol. 4-(Cytidine 5'-diphospho)-2-C-methyl-D-erythritol + ATP <=> 2-Phospho-4-(cytidine 5'-diphospho)-2-C-methyl-D-erythritol + ADP (R05634, EC 2.7.1.148). Catalysed by 4-diphosphocytidyl-2-C-methyl-D-erythritol kinase: CMK (OSTLU_4287).
5) 2-Phospho-4-(cytidine 5'-diphospho)-2-C-methyl-D-erythritol <=> 2-C-Methyl-D-erythritol 2,4-cyclodiphosphate. 2-Phospho-4-(cytidine 5'-diphospho)-2-C-methyl-D-erythritol <=> 2-C-Methyl-D-erythritol 2,4-cyclodiphosphate + CMP (R05637, EC 4.6.1.12). Catalysed by 2-C-methyl-D-erythritol 2,4-cyclodiphosphate synthase: MCS (OSTLU_44114).
6) 2-C-Methyl-D-erythritol 2,4-cyclodiphosphate <=> 1-Hydroxy-2-methyl-2-butenyl 4-diphosphate. 2-C-Methyl-D-erythritol 2,4-cyclodiphosphate + 2 Reduced ferredoxin <=> 1-Hydroxy-2-methyl-2-butenyl 4-diphosphate + H2O + 2 Oxidized ferredoxin (R08689, EC 1.17.7.1). Catalysed by (E)-4-hydroxy-3-methylbut-2-enyl-diphosphate synthase: HDS (OSTLU_12863). Alternatively: 1-Hydroxy-2-methyl-2-butenyl 4-diphosphate + H2O + Oxidized flavodoxin <=> 2-C-Methyl-D-erythritol 2,4-cyclodiphosphate + Reduced flavodoxin (R10859, EC 1.17.7.3). Catalysed by (E)-4-hydroxy-3-methylbut-2-enyl-diphosphate synthase: HDS.
7) 1-Hydroxy-2-methyl-2-butenyl 4-diphosphate <=> Isopentenyl diphosphate. 1-Hydroxy-2-methyl-2-butenyl 4-diphosphate + 2 Reduced ferredoxin + 2 H+ <=> Isopentenyl diphosphate + 2 Oxidized ferredoxin + H2O (R05884, EC 1.17.7.4). Catalysed by 4-hydroxy-3-methylbut-2-en-1-yl diphosphate reductase: IDS (OSTLU_32979).
8) Isopentenyl diphosphate <=> Dimethylallyl diphosphate (R01123, EC 5.3.3.2). Catalysed by isopentenyl-diphosphate Delta-isomerase: OSTLU_13493.

[Lysine biosynthesis, DAP aminotransferase pathway, aspartate => lysine (module M00527, complete in this genome)]
1) L-Aspartate <=> 4-Phospho-L-aspartate. Reaction R00480 (OSTLU_44504, OSTLU_16870), as in step 1 of module M00017.
2) 4-Phospho-L-aspartate <=> L-Aspartate 4-semialdehyde. Reaction R02291 (OSTLU_28856), as in step 2 of module M00017.
3) L-Aspartate 4-semialdehyde <=> (2S,4S)-4-Hydroxy-2,3,4,5-tetrahydrodipicolinate. L-Aspartate 4-semialdehyde + Pyruvate <=> (2S,4S)-4-Hydroxy-2,3,4,5-tetrahydrodipicolinate + H2O (R10147, EC 4.3.3.7). Catalysed by 4-hydroxy-tetrahydrodipicolinate synthase: OSTLU_31602.
4) (2S,4S)-4-Hydroxy-2,3,4,5-tetrahydrodipicolinate <=> 2,3,4,5-Tetrahydrodipicolinate. 2,3,4,5-Tetrahydrodipicolinate + NAD+ + H2O <=> (2S,4S)-4-Hydroxy-2,3,4,5-tetrahydrodipicolinate + NADH + H+ (R04198, EC 1.17.1.8). Catalysed by 4-hydroxy-tetrahydrodipicolinate reductase: OSTLU_40454. Alternatively: 2,3,4,5-Tetrahydrodipicolinate + NADP+ + H2O <=> (2S,4S)-4-Hydroxy-2,3,4,5-tetrahydrodipicolinate + NADPH + H+ (R04199, EC 1.17.1.8). Catalysed by 4-hydroxy-tetrahydrodipicolinate reductase: OSTLU_40454.
5) 2,3,4,5-Tetrahydrodipicolinate <=> LL-2,6-Diaminoheptanedioate. LL-2,6-Diaminoheptanedioate + 2-Oxoglutarate <=> 2,3,4,5-Tetrahydrodipicolinate + L-Glutamate + H2O (R07613, EC 2.6.1.83). Catalysed by LL-diaminopimelate aminotransferase: OSTLU_30412.
6) LL-2,6-Diaminoheptanedioate <=> meso-2,6-Diaminoheptanedioate (R02735, EC 5.1.1.7). Catalysed by diaminopimelate epimerase: OSTLU_35896.
7) meso-2,6-Diaminoheptanedioate <=> L-Lysine. meso-2,6-Diaminoheptanedioate <=> L-Lysine + CO2 (R00451, EC 4.1.1.20). Catalysed by diaminopimelate decarboxylase: DAD1 (OSTLU_28310).

[Deoxyribonucleotide biosynthesis, ADP/GDP/CDP/UDP => dATP/dGTP/dCTP/dUTP (module M00053, complete in this genome)]
1) ADP <=> dADP. dADP + Thioredoxin disulfide + H2O <=> Thioredoxin + ADP (R02017, EC 1.17.4.1). Catalysed by ribonucleoside-diphosphate reductase subunit M1: OSTLU_48569; ribonucleoside-diphosphate reductase subunit M2: OSTLU_32923, OSTLU_39468.
2) dADP <=> dATP. ATP + dADP <=> ADP + dATP (R01137, EC 2.7.4.6). Catalysed by nucleoside-diphosphate kinase: OSTLU_26583, OSTLU_26635, OSTLU_27292.
3) New starting compound: GDP <=> dGDP. dGDP + Thioredoxin disulfide + H2O <=> GDP + Thioredoxin (R02019, EC 1.17.4.1). Catalysed by ribonucleoside-diphosphate reductase subunit M1: OSTLU_48569; ribonucleoside-diphosphate reductase subunit M2: OSTLU_32923, OSTLU_39468.
4) dGDP <=> dGTP. ATP + dGDP <=> ADP + dGTP (R01857, EC 2.7.4.6). Catalysed by nucleoside-diphosphate kinase: OSTLU_26583, OSTLU_26635, OSTLU_27292.
5) New starting compound: CDP <=> dCDP. dCDP + Thioredoxin disulfide + H2O <=> Thioredoxin + CDP (R02024, EC 1.17.4.1). Catalysed by ribonucleoside-diphosphate reductase subunit M1: OSTLU_48569; ribonucleoside-diphosphate reductase subunit M2: OSTLU_32923, OSTLU_39468.
6) dCDP <=> dCTP. ATP + dCDP <=> ADP + dCTP (R02326, EC 2.7.4.6). Catalysed by nucleoside-diphosphate kinase: OSTLU_26583, OSTLU_26635, OSTLU_27292.
7) New starting compound: UDP <=> dUDP. dUDP + Thioredoxin disulfide + H2O <=> Thioredoxin + UDP (R02018, EC 1.17.4.1). Catalysed by ribonucleoside-diphosphate reductase subunit M1: OSTLU_48569; ribonucleoside-diphosphate reductase subunit M2: OSTLU_32923, OSTLU_39468.
8) dUDP <=> dUTP. ATP + dUDP <=> ADP + dUTP (R02331, EC 2.7.4.6). Catalysed by nucleoside-diphosphate kinase: OSTLU_26583, OSTLU_26635, OSTLU_27292.

[Lycopene biosynthesis, geranylgeranyl-PP => lycopene (module M00097, complete in this genome)]
1) Geranylgeranyl diphosphate <=> Prephytoene diphosphate. 2 Geranylgeranyl diphosphate <=> Diphosphate + Prephytoene diphosphate (R02065, EC 2.5.1.32). Catalysed by 15-cis-phytoene synthase: OSTLU_12559, OSTLU_5449.
2) Prephytoene diphosphate <=> 15-cis-Phytoene. Prephytoene diphosphate <=> Diphosphate + 15-cis-Phytoene (R04218, EC 2.5.1.32). Catalysed by 15-cis-phytoene synthase: OSTLU_12559, OSTLU_5449.
3) 15-cis-Phytoene <=> 15,9'-dicis-Phytofluene. 15-cis-Phytoene + Plastoquinone <=> 15,9'-dicis-Phytofluene + Plastoquinol (R09653, EC 1.3.5.5). Catalysed by 15-cis-phytoene desaturase: OSTLU_38345, AOX5 (OSTLU_47627).
4) 15,9'-dicis-Phytofluene <=> 9,15,9'-tricis-zeta-Carotene. 15,9'-dicis-Phytofluene + Plastoquinone <=> 9,15,9'-tricis-zeta-Carotene + Plastoquinol (R09654, EC 1.3.5.5). Catalysed by 15-cis-phytoene desaturase: OSTLU_38345, AOX5.
5) 9,15,9'-tricis-zeta-Carotene <=> 9,9'-dicis-zeta-Carotene. Reaction R09655. No gene is listed for this step.
6) 9,9'-dicis-zeta-Carotene <=> 7,9,9'-tricis-Neurosporene. Reaction R09656. No gene is listed for this step.
7) 7,9,9'-tricis-Neurosporene <=> 7,9,7',9'-tetracis-Lycopene. Reaction R09658. No gene is listed for this step.
8) 7,9,7',9'-tetracis-Lycopene <=> Lycopene. Reaction R07512. No gene is listed for this step.
9) From the product of step 2: 15-cis-Phytoene <=> all-trans-Phytofluene. 15-cis-Phytoene + Acceptor <=> all-trans-Phytofluene + Reduced acceptor (R09692, EC 1.3.99.30). Catalysed by phytoene desaturase (3,4-didehydrolycopene-forming): OSTLU_29222.
10) all-trans-Phytofluene <=> all-trans-zeta-Carotene. all-trans-Phytofluene + Acceptor <=> all-trans-zeta-Carotene + Reduced acceptor (R04787, EC 1.3.5.5, 1.3.99.30). Catalysed by 15-cis-phytoene desaturase: OSTLU_38345, AOX5; phytoene desaturase (3,4-didehydrolycopene-forming): OSTLU_29222.
11) all-trans-zeta-Carotene <=> all-trans-Neurosporene. all-trans-zeta-Carotene + Reduced acceptor + Oxygen <=> all-trans-Neurosporene + 2 H2O + Acceptor (R04798, EC 1.3.99.30). Catalysed by phytoene desaturase (3,4-didehydrolycopene-forming): OSTLU_29222.
12) all-trans-Neurosporene <=> Lycopene. all-trans-Neurosporene + Reduced acceptor + Oxygen <=> Lycopene + Acceptor + 2 H2O (R04800, EC 1.3.99.30). Catalysed by phytoene desaturase (3,4-didehydrolycopene-forming): OSTLU_29222.

[Shikimate pathway, phosphoenolpyruvate + erythrose-4P => chorismate (module M00022, complete in this genome)]
1) Phosphoenolpyruvate + D-Erythrose 4-phosphate <=> 2-Dehydro-3-deoxy-D-arabino-heptonate 7-phosphate. Phosphoenolpyruvate + D-Erythrose 4-phosphate + H2O <=> 2-Dehydro-3-deoxy-D-arabino-heptonate 7-phosphate + Orthophosphate (R01826, EC 2.5.1.54). Catalysed by 3-deoxy-7-phosphoheptulonate synthase: OSTLU_40785.
2) 2-Dehydro-3-deoxy-D-arabino-heptonate 7-phosphate <=> 3-Dehydroquinate. 2-Dehydro-3-deoxy-D-arabino-heptonate 7-phosphate <=> 3-Dehydroquinate + Orthophosphate (R03083, EC 4.2.3.4). Catalysed by 3-dehydroquinate synthase: OSTLU_38791.
3) 3-Dehydroquinate <=> 3-Dehydroshikimate. 3-Dehydroquinate <=> 3-Dehydroshikimate + H2O (R03084, EC 4.2.1.10). Catalysed by 3-dehydroquinate dehydratase / shikimate dehydrogenase: OSTLU_39392.
4) 3-Dehydroshikimate <=> Shikimate. Shikimate + NADP+ <=> 3-Dehydroshikimate + NADPH + H+ (R02413, EC 1.1.1.25). Catalysed by 3-dehydroquinate dehydratase / shikimate dehydrogenase: OSTLU_39392.
5) Shikimate <=> Shikimate 3-phosphate. ATP + Shikimate <=> ADP + Shikimate 3-phosphate (R02412, EC 2.7.1.71). Catalysed by shikimate kinase: OSTLU_10503.
6) Shikimate 3-phosphate <=> 5-O-(1-Carboxyvinyl)-3-phosphoshikimate. Phosphoenolpyruvate + Shikimate 3-phosphate <=> Orthophosphate + 5-O-(1-Carboxyvinyl)-3-phosphoshikimate (R03460, EC 2.5.1.19). Catalysed by 3-phosphoshikimate 1-carboxyvinyltransferase: OSTLU_43874.
7) 5-O-(1-Carboxyvinyl)-3-phosphoshikimate <=> Chorismate. 5-O-(1-Carboxyvinyl)-3-phosphoshikimate <=> Chorismate + Orthophosphate (R01714, EC 4.2.3.5). Catalysed by chorismate synthase: OSTLU_29930.

[Tryptophan biosynthesis, chorismate => tryptophan (module M00023, complete in this genome)]
1) Chorismate <=> Anthranilate. Chorismate + Ammonia <=> Anthranilate + Pyruvate + H2O (R00985, EC 4.1.3.27). Catalysed by anthranilate synthase component I: OSTLU_87709; anthranilate synthase component II: TRPG (OSTLU_38312). Alternatively: Chorismate + L-Glutamine <=> Anthranilate + Pyruvate + L-Glutamate (R00986, EC 4.1.3.27). Catalysed by anthranilate synthase component I: OSTLU_87709; anthranilate synthase component II: TRPG.
2) Anthranilate <=> N-(5-Phospho-D-ribosyl)anthranilate. N-(5-Phospho-D-ribosyl)anthranilate + Diphosphate <=> Anthranilate + 5-Phospho-alpha-D-ribose 1-diphosphate (R01073, EC 2.4.2.18). Catalysed by anthranilate phosphoribosyltransferase: OSTLU_32105.
3) N-(5-Phospho-D-ribosyl)anthranilate <=> 1-(2-Carboxyphenylamino)-1-deoxy-D-ribulose 5-phosphate (R03509, EC 5.3.1.24). Catalysed by phosphoribosylanthranilate isomerase: OSTLU_6627.
4) 1-(2-Carboxyphenylamino)-1-deoxy-D-ribulose 5-phosphate <=> Indoleglycerol phosphate. 1-(2-Carboxyphenylamino)-1-deoxy-D-ribulose 5-phosphate <=> Indoleglycerol phosphate + CO2 + H2O (R03508, EC 4.1.1.48). Catalysed by indole-3-glycerol phosphate synthase: OSTLU_32358.
5) Indoleglycerol phosphate <=> L-Tryptophan. L-Serine + Indoleglycerol phosphate <=> L-Tryptophan + D-Glyceraldehyde 3-phosphate + H2O (R02722, EC 4.2.1.20). Catalysed by tryptophan synthase alpha chain: OSTLU_49484; tryptophan synthase beta chain: OSTLU_32688.

[Ornithine biosynthesis, glutamate => ornithine (module M00028, complete in this genome)]
1) L-Glutamate <=> N-Acetyl-L-glutamate. Acetyl-CoA + L-Glutamate <=> CoA + N-Acetyl-L-glutamate (R00259, EC 2.3.1.1). Catalysed by glutamate N-acetyltransferase / amino-acid N-acetyltransferase: OSTLU_33128; amino-acid N-acetyltransferase: OSTLU_1828.
2) N-Acetyl-L-glutamate <=> N-Acetyl-L-glutamate 5-phosphate. ATP + N-Acetyl-L-glutamate <=> ADP + N-Acetyl-L-glutamate 5-phosphate (R02649, EC 2.7.2.8). Catalysed by acetylglutamate kinase: OSTLU_52011.
3) N-Acetyl-L-glutamate 5-phosphate <=> N-Acetyl-L-glutamate 5-semialdehyde. N-Acetyl-L-glutamate 5-semialdehyde + Orthophosphate + NADP+ <=> N-Acetyl-L-glutamate 5-phosphate + NADPH + H+ (R03443, EC 1.2.1.38). Catalysed by N-acetyl-gamma-glutamyl-phosphate reductase: OSTLU_43628.
4) N-Acetyl-L-glutamate 5-semialdehyde <=> N-Acetylornithine. N-Acetylornithine + 2-Oxoglutarate <=> N-Acetyl-L-glutamate 5-semialdehyde + L-Glutamate (R02283, EC 2.6.1.11). Catalysed by acetylornithine aminotransferase: OSTLU_19153.
5) N-Acetylornithine <=> L-Ornithine. N-Acetylornithine + H2O <=> Acetate + L-Ornithine (R00669, EC 3.5.1.16). Catalysed by acetylornithine deacetylase: OSTLU_29911. Alternatively: N-Acetylornithine + L-Glutamate <=> L-Ornithine + N-Acetyl-L-glutamate (R02282, EC 2.3.1.35). Catalysed by glutamate N-acetyltransferase / amino-acid N-acetyltransferase: OSTLU_33128.

[Citrate cycle, second carbon oxidation, 2-oxoglutarate => oxaloacetate (module M00011, complete in this genome)]
1) 2-Oxoglutarate + Enzyme N6-(lipoyl)lysine => [Dihydrolipoyllysine-residue succinyltransferase] S-succinyldihydrolipoyllysine. 2-Oxoglutarate + Thiamin diphosphate <=> 3-Carboxy-1-hydroxypropyl-ThPP + CO2 (R00621, EC 1.2.4.2). Catalysed by 2-oxoglutarate dehydrogenase E1 component: OSTLU_19841, OSTLU_49109. Then: 3-Carboxy-1-hydroxypropyl-ThPP + Enzyme N6-(lipoyl)lysine <=> [Dihydrolipoyllysine-residue succinyltransferase] S-succinyldihydrolipoyllysine + Thiamin diphosphate (R03316, EC 1.2.4.2). Catalysed by 2-oxoglutarate dehydrogenase E1 component: OSTLU_19841, OSTLU_49109. Alternatively: 2-Oxoglutarate + Enzyme N6-(lipoyl)lysine <=> [Dihydrolipoyllysine-residue succinyltransferase] S-succinyldihydrolipoyllysine + CO2 (R01700, EC 1.2.4.2). Catalysed by 2-oxoglutarate dehydrogenase E1 component: OSTLU_19841, OSTLU_49109.
2) [Dihydrolipoyllysine-residue succinyltransferase] S-succinyldihydrolipoyllysine => Succinyl-CoA + Enzyme N6-(dihydrolipoyl)lysine. Succinyl-CoA + Enzyme N6-(dihydrolipoyl)lysine <=> CoA + [Dihydrolipoyllysine-residue succinyltransferase] S-succinyldihydrolipoyllysine (R02570, EC 2.3.1.61). Catalysed by 2-oxoglutarate dehydrogenase E2 component (dihydrolipoamide succinyltransferase): dlsT (OSTLU_119464).
3) Enzyme N6-(dihydrolipoyl)lysine <=> Enzyme N6-(lipoyl)lysine. Enzyme N6-(dihydrolipoyl)lysine + NAD+ <=> Enzyme N6-(lipoyl)lysine + NADH + H+ (R07618, EC 1.8.1.4). Catalysed by dihydrolipoyl dehydrogenase: OSTLU_15203, OSTLU_26614.
4) Succinyl-CoA <=> Succinate. GTP + Succinate + CoA <=> GDP + Orthophosphate + Succinyl-CoA (R00432, EC 6.2.1.4). Catalysed by succinyl-CoA synthetase alpha subunit: OSTLU_30915; succinyl-CoA synthetase beta subunit: OSTLU_31367. Alternatively: ITP + Succinate + CoA <=> IDP + Orthophosphate + Succinyl-CoA (R00727, EC 6.2.1.4). Catalysed by succinyl-CoA synthetase alpha subunit: OSTLU_30915; succinyl-CoA synthetase beta subunit: OSTLU_31367.
5) Succinate <=> Fumarate. Quinone + Succinate <=> Hydroquinone + Fumarate (R02164, EC 1.3.5.1). Catalysed by succinate dehydrogenase (ubiquinone) flavoprotein subunit: OSTLU_29304; succinate dehydrogenase (ubiquinone) iron-sulfur subunit: OSTLU_43363; succinate dehydrogenase (ubiquinone) cytochrome b560 subunit: OSTLU_10487; succinate dehydrogenase (ubiquinone) membrane anchor subunit: OSTLU_33089.
6) Fumarate <=> (S)-Malate. (S)-Malate <=> Fumarate + H2O (R01082, EC 4.2.1.2). Catalysed by fumarate hydratase, class I: OSTLU_86934; fumarate hydratase, class II: OSTLU_46735.
7) (S)-Malate <=> Oxaloacetate. (S)-Malate + NAD+ <=> Oxaloacetate + NADH + H+ (R00342, EC 1.1.1.37). Catalysed by malate dehydrogenase: OSTLU_87414; malate dehydrogenase: OSTLU_12282, OSTLU_24671, OSTLU_32875.

[Pyrimidine deoxyribonucleotide biosynthesis, UDP => dTTP (module M00938, complete in this genome)]
1) UDP <=> dUDP. Reaction R02018 (OSTLU_48569, OSTLU_32923, OSTLU_39468), as in step 7 of module M00053.
2) dUDP <=> dUTP. Reaction R02331 (OSTLU_26583, OSTLU_26635, OSTLU_27292), as in step 8 of module M00053.
3) dUTP <=> dUMP. dUTP + H2O <=> dUMP + Diphosphate (R02100, EC 3.6.1.23). Catalysed by dUTP diphosphatase: OSTLU_28197.
4) dUMP <=> dTMP. dUMP + 5,10-Methylenetetrahydrofolate <=> Dihydrofolate + dTMP (R02101, EC 2.1.1.45). Catalysed by dihydrofolate reductase / thymidylate synthase: OSTLU_49676.
5) dTMP <=> dTDP. ATP + dTMP <=> ADP + dTDP (R02094, EC 2.7.4.9). Catalysed by dTMP kinase: OSTLU_32539.
6) dTDP <=> dTTP. ATP + dTDP <=> ADP + dTTP (R02093, EC 2.7.4.6). Catalysed by nucleoside-diphosphate kinase: OSTLU_26583, OSTLU_26635, OSTLU_27292.

[Guanine ribonucleotide biosynthesis, IMP => GDP,GTP (module M00050, complete in this genome)]
1) IMP <=> Xanthosine 5'-phosphate. IMP + NAD+ + H2O <=> Xanthosine 5'-phosphate + NADH + H+ (R01130, EC 1.1.1.205). Catalysed by IMP dehydrogenase: ipdH (OSTLU_119530).
2) Xanthosine 5'-phosphate <=> GMP. ATP + Xanthosine 5'-phosphate + Ammonia <=> AMP + Diphosphate + GMP (R01230, EC 6.3.5.2). Catalysed by GMP synthase (glutamine-hydrolysing): OSTLU_27778. Alternatively: ATP + Xanthosine 5'-phosphate + L-Glutamine + H2O <=> AMP + Diphosphate + GMP + L-Glutamate (R01231, EC 6.3.5.2). Catalysed by GMP synthase (glutamine-hydrolysing): OSTLU_27778.
3) GMP <=> GDP. ATP + GMP <=> ADP + GDP (R00332, EC 2.7.4.8). Catalysed by guanylate kinase: OSTLU_17617.
4) GDP <=> GTP. ATP + GDP <=> ADP + GTP (R00330, EC 2.7.4.6). Catalysed by nucleoside-diphosphate kinase: OSTLU_26583, OSTLU_26635, OSTLU_27292.

[Pyrimidine ribonucleotide biosynthesis, UMP => UDP/UTP,CDP/CTP (module M00052, complete in this genome)]
1) UMP <=> UDP. ATP + UMP <=> ADP + UDP (R00158, EC 2.7.4.14, 2.7.4.22). Catalysed by uridylate kinase: OSTLU_13319; UMP-CMP kinase: OSTLU_40028.
2) UDP <=> UTP. ATP + UDP <=> ADP + UTP (R00156, EC 2.7.4.6). Catalysed by nucleoside-diphosphate kinase: OSTLU_26583, OSTLU_26635, OSTLU_27292.
3) UTP <=> CTP. ATP + UTP + Ammonia <=> ADP + Orthophosphate + CTP (R00571, EC 6.3.4.2). Catalysed by CTP synthase: PYR6 (OSTLU_28993). Alternatively: ATP + UTP + L-Glutamine + H2O <=> ADP + Orthophosphate + CTP + L-Glutamate (R00573, EC 6.3.4.2). Catalysed by CTP synthase: PYR6.
4) CTP <=> CDP. ATP + CDP <=> ADP + CTP (R00570, EC 2.7.4.6). Catalysed by nucleoside-diphosphate kinase: OSTLU_26583, OSTLU_26635, OSTLU_27292.

[Biotin biosynthesis, pimeloyl-ACP/CoA => biotin (module M00123, complete in this genome)]
1) Pimeloyl-[acyl-carrier protein] <=> 8-Amino-7-oxononanoate. Pimeloyl-[acyl-carrier protein] + L-Alanine <=> 8-Amino-7-oxononanoate + Acyl-carrier protein + CO2 (R10124, EC 2.3.1.47). Catalysed by 8-amino-7-oxononanoate synthase: OSTLU_3070.
2) New starting compound: Pimeloyl-CoA <=> 8-Amino-7-oxononanoate. Pimeloyl-CoA + L-Alanine <=> 8-Amino-7-oxononanoate + CoA + CO2 (R03210, EC 2.3.1.47). Catalysed by 8-amino-7-oxononanoate synthase: OSTLU_3070.
